Organism: Homo sapiens

Associated metabolites:
TG(20:0/14:0/18:2(9Z,12Z)); TG(20:0/14:0/18:3(6Z,9Z,12Z)); TG(20:0/14:0/20:2n6); TG(20:0/14:0/20:3n6); TG(20:0/14:0/20:4(5Z,8Z,11Z,14Z)); TG(20:0/14:0/22:2(13Z,16Z)); TG(20:0/14:0/22:4(7Z,10Z,13Z,16Z)); TG(20:0/14:0/22:5(4Z,7Z,10Z,13Z,16Z)); TG(20:0/14:0/18:3(9Z,12Z,15Z)); TG(20:0/14:0/18:4(6Z,9Z,12Z,15Z)); TG(20:0/14:0/20:4(8Z,11Z,14Z,17Z)); TG(20:0/14:0/20:5(5Z,8Z,11Z,14Z,17Z)); TG(20:0/14:0/22:5(7Z,10Z,13Z,16Z,19Z)); TG(20:0/14:0/22:6(4Z,7Z,10Z,13Z,16Z,19Z)); TG(20:0/14:0/O-18:0); TG(20:0/15:0/20:0); TG(20:0/15:0/22:0); TG(20:0/15:0/24:0); TG(20:0/15:0/14:1(9Z)); TG(20:0/15:0/16:1(9Z)); TG(20:0/15:0/18:1(11Z)); TG(20:0/15:0/18:1(9Z)); TG(20:0/15:0/20:1(11Z)); TG(20:0/15:0/20:3(5Z,8Z,11Z)); TG(20:0/15:0/22:1(13Z)); TG(20:0/15:0/24:1(15Z)); TG(20:0/15:0/18:2(9Z,12Z)); TG(20:0/15:0/18:3(6Z,9Z,12Z)); TG(20:0/15:0/20:2n6); TG(20:0/15:0/20:3n6); TG(20:0/15:0/20:4(5Z,8Z,11Z,14Z)); TG(20:0/15:0/22:2(13Z,16Z)); TG(20:0/15:0/22:4(7Z,10Z,13Z,16Z)); TG(20:0/15:0/22:5(4Z,7Z,10Z,13Z,16Z)); TG(20:0/15:0/18:3(9Z,12Z,15Z)); TG(20:0/15:0/18:4(6Z,9Z,12Z,15Z)); TG(20:0/15:0/20:4(8Z,11Z,14Z,17Z)); TG(20:0/15:0/20:5(5Z,8Z,11Z,14Z,17Z)); TG(20:0/15:0/22:5(7Z,10Z,13Z,16Z,19Z)); TG(20:0/15:0/22:6(4Z,7Z,10Z,13Z,16Z,19Z)); TG(20:0/15:0/O-18:0); TG(20:0/16:0/20:0); TG(20:0/16:0/22:0); TG(20:0/16:0/24:0); TG(20:0/16:0/14:1(9Z)); TG(20:0/16:0/16:1(9Z)); TG(20:0/16:0/18:1(11Z)); TG(20:0/16:0/18:1(9Z)); TG(20:0/16:0/20:1(11Z)); TG(20:0/16:0/20:3(5Z,8Z,11Z)); TG(20:0/16:0/22:1(13Z)); TG(20:0/16:0/24:1(15Z)); TG(20:0/16:0/18:2(9Z,12Z)); TG(20:0/16:0/18:3(6Z,9Z,12Z)); TG(20:0/16:0/20:2n6); TG(20:0/16:0/20:3n6); TG(20:0/16:0/20:4(5Z,8Z,11Z,14Z)); TG(20:0/16:0/22:2(13Z,16Z)); TG(20:0/16:0/22:4(7Z,10Z,13Z,16Z)); TG(20:0/16:0/22:5(4Z,7Z,10Z,13Z,16Z)); TG(20:0/16:0/18:3(9Z,12Z,15Z)); TG(20:0/16:0/18:4(6Z,9Z,12Z,15Z)); TG(20:0/16:0/20:4(8Z,11Z,14Z,17Z)); TG(20:0/16:0/20:5(5Z,8Z,11Z,14Z,17Z)); TG(20:0/16:0/22:5(7Z,10Z,13Z,16Z,19Z)); TG(20:0/16:0/22:6(4Z,7Z,10Z,13Z,16Z,19Z)); TG(20:0/16:0/O-18:0); TG(20:0/18:0/20:0); TG(20:0/18:0/22:0); TG(20:0/18:0/24:0); TG(20:0/18:0/14:1(9Z)); TG(20:0/18:0/16:1(9Z)); TG(20:0/18:0/18:1(11Z)); TG(20:0/18:0/18:1(9Z)); TG(20:0/18:0/20:1(11Z)); TG(20:0/18:0/20:3(5Z,8Z,11Z)); TG(20:0/18:0/22:1(13Z)); TG(20:0/18:0/24:1(15Z)); TG(20:0/18:0/18:2(9Z,12Z)); TG(20:0/18:0/18:3(6Z,9Z,12Z)); TG(20:0/18:0/20:2n6); TG(20:0/18:0/20:3n6); TG(20:0/18:0/20:4(5Z,8Z,11Z,14Z)); TG(20:0/18:0/22:2(13Z,16Z)); TG(20:0/18:0/22:4(7Z,10Z,13Z,16Z)); TG(20:0/18:0/22:5(4Z,7Z,10Z,13Z,16Z)); TG(20:0/18:0/18:3(9Z,12Z,15Z)); TG(20:0/18:0/18:4(6Z,9Z,12Z,15Z)); TG(20:0/18:0/20:4(8Z,11Z,14Z,17Z)); TG(20:0/18:0/20:5(5Z,8Z,11Z,14Z,17Z)); TG(20:0/18:0/22:5(7Z,10Z,13Z,16Z,19Z)); TG(20:0/18:0/22:6(4Z,7Z,10Z,13Z,16Z,19Z)); TG(20:0/18:0/O-18:0); TG(20:0/20:0/22:0); TG(20:0/20:0/24:0); TG(20:0/20:0/14:1(9Z)); TG(20:0/20:0/16:1(9Z)); TG(20:0/20:0/18:1(11Z)); TG(20:0/20:0/18:1(9Z)); TG(20:0/20:0/20:3(5Z,8Z,11Z)); TG(20:0/20:0/22:1(13Z)); TG(20:0/20:0/24:1(15Z)); TG(20:0/20:0/18:2(9Z,12Z)); TG(20:0/20:0/18:3(6Z,9Z,12Z)); TG(20:0/20:0/20:2n6); TG(20:0/20:0/20:3n6); TG(20:0/20:0/22:2(13Z,16Z)); TG(20:0/20:0/22:4(7Z,10Z,13Z,16Z)); TG(20:0/20:0/22:5(4Z,7Z,10Z,13Z,16Z)); TG(20:0/20:0/18:3(9Z,12Z,15Z)); TG(20:0/20:0/18:4(6Z,9Z,12Z,15Z)); TG(20:0/20:0/20:4(8Z,11Z,14Z,17Z)); TG(20:0/20:0/20:5(5Z,8Z,11Z,14Z,17Z)); TG(20:0/20:0/22:5(7Z,10Z,13Z,16Z,19Z)); TG(20:0/20:0/22:6(4Z,7Z,10Z,13Z,16Z,19Z)); TG(20:0/20:0/O-18:0); TG(20:0/22:0/20:0); TG(20:0/22:0/22:0); TG(20:0/22:0/24:0); TG(20:0/22:0/14:1(9Z)); TG(20:0/22:0/16:1(9Z)); TG(20:0/22:0/18:1(11Z)); TG(20:0/22:0/18:1(9Z)); TG(20:0/22:0/20:1(11Z)); TG(20:0/22:0/20:3(5Z,8Z,11Z)); TG(20:0/22:0/22:1(13Z)); TG(20:0/22:0/24:1(15Z)); TG(20:0/22:0/18:2(9Z,12Z)); TG(20:0/22:0/18:3(6Z,9Z,12Z)); TG(20:0/22:0/20:2n6); TG(20:0/22:0/20:3n6); TG(20:0/22:0/20:4(5Z,8Z,11Z,14Z)); TG(20:0/22:0/22:2(13Z,16Z)); TG(20:0/22:0/22:4(7Z,10Z,13Z,16Z)); TG(20:0/22:0/22:5(4Z,7Z,10Z,13Z,16Z)); TG(20:0/22:0/18:3(9Z,12Z,15Z)); TG(20:0/22:0/18:4(6Z,9Z,12Z,15Z)); TG(20:0/22:0/20:4(8Z,11Z,14Z,17Z)); TG(20:0/22:0/20:5(5Z,8Z,11Z,14Z,17Z)); TG(20:0/22:0/22:5(7Z,10Z,13Z,16Z,19Z)); TG(20:0/22:0/22:6(4Z,7Z,10Z,13Z,16Z,19Z)); TG(20:0/22:0/O-18:0); TG(20:0/24:0/20:0); TG(20:0/24:0/22:0); TG(20:0/24:0/24:0); TG(20:0/24:0/14:1(9Z)); TG(20:0/24:0/16:1(9Z)); TG(20:0/24:0/18:1(11Z)); TG(20:0/24:0/18:1(9Z)); TG(20:0/24:0/20:1(11Z)); TG(20:0/24:0/20:3(5Z,8Z,11Z)); TG(20:0/24:0/22:1(13Z)); TG(20:0/24:0/24:1(15Z)); TG(20:0/24:0/18:2(9Z,12Z)); TG(20:0/24:0/18:3(6Z,9Z,12Z)); TG(20:0/24:0/20:2n6); TG(20:0/24:0/20:3n6); TG(20:0/24:0/20:4(5Z,8Z,11Z,14Z)); TG(20:0/24:0/22:2(13Z,16Z)); TG(20:0/24:0/22:4(7Z,10Z,13Z,16Z)); TG(20:0/24:0/22:5(4Z,7Z,10Z,13Z,16Z)); TG(20:0/24:0/18:3(9Z,12Z,15Z)); TG(20:0/24:0/18:4(6Z,9Z,12Z,15Z)); TG(20:0/24:0/20:4(8Z,11Z,14Z,17Z)); TG(20:0/24:0/20:5(5Z,8Z,11Z,14Z,17Z)); TG(20:0/24:0/22:5(7Z,10Z,13Z,16Z,19Z)); TG(20:0/24:0/22:6(4Z,7Z,10Z,13Z,16Z,19Z)); TG(20:0/24:0/O-18:0); TG(20:0/14:1(9Z)/20:0); TG(20:0/14:1(9Z)/22:0); TG(20:0/14:1(9Z)/24:0); TG(20:0/14:1(9Z)/14:1(9Z)); TG(20:0/14:1(9Z)/16:1(9Z)); TG(20:0/14:1(9Z)/18:1(11Z)); TG(20:0/14:1(9Z)/18:1(9Z)); TG(20:0/14:1(9Z)/20:1(11Z)); TG(20:0/14:1(9Z)/20:3(5Z,8Z,11Z)); TG(20:0/14:1(9Z)/22:1(13Z)); TG(20:0/14:1(9Z)/24:1(15Z)); TG(20:0/14:1(9Z)/18:2(9Z,12Z)); TG(20:0/14:1(9Z)/18:3(6Z,9Z,12Z)); TG(20:0/14:1(9Z)/20:2n6); TG(20:0/14:1(9Z)/20:3n6); TG(20:0/14:1(9Z)/20:4(5Z,8Z,11Z,14Z)); TG(20:0/14:1(9Z)/22:2(13Z,16Z)); TG(20:0/14:1(9Z)/22:4(7Z,10Z,13Z,16Z)); TG(20:0/14:1(9Z)/22:5(4Z,7Z,10Z,13Z,16Z)); TG(20:0/14:1(9Z)/18:3(9Z,12Z,15Z)); TG(20:0/14:1(9Z)/18:4(6Z,9Z,12Z,15Z)); TG(20:0/14:1(9Z)/20:4(8Z,11Z,14Z,17Z)); TG(20:0/14:1(9Z)/20:5(5Z,8Z,11Z,14Z,17Z)); TG(20:0/14:1(9Z)/22:5(7Z,10Z,13Z,16Z,19Z)); TG(20:0/14:1(9Z)/22:6(4Z,7Z,10Z,13Z,16Z,19Z)); TG(20:0/14:1(9Z)/O-18:0); TG(20:0/16:1(9Z)/20:0); TG(20:0/16:1(9Z)/22:0); TG(20:0/16:1(9Z)/24:0); TG(20:0/16:1(9Z)/14:1(9Z)); TG(20:0/16:1(9Z)/16:1(9Z)); TG(20:0/16:1(9Z)/18:1(11Z)); TG(20:0/16:1(9Z)/18:1(9Z)); TG(20:0/16:1(9Z)/20:1(11Z)); TG(20:0/16:1(9Z)/20:3(5Z,8Z,11Z)); TG(20:0/16:1(9Z)/22:1(13Z)); TG(20:0/16:1(9Z)/24:1(15Z)); TG(20:0/16:1(9Z)/18:2(9Z,12Z)); TG(20:0/16:1(9Z)/18:3(6Z,9Z,12Z)); TG(20:0/16:1(9Z)/20:2n6); TG(20:0/16:1(9Z)/20:3n6); TG(20:0/16:1(9Z)/20:4(5Z,8Z,11Z,14Z)); TG(20:0/16:1(9Z)/22:2(13Z,16Z)); TG(20:0/16:1(9Z)/22:4(7Z,10Z,13Z,16Z)); TG(20:0/16:1(9Z)/22:5(4Z,7Z,10Z,13Z,16Z)); TG(20:0/16:1(9Z)/18:3(9Z,12Z,15Z)); TG(20:0/16:1(9Z)/18:4(6Z,9Z,12Z,15Z)); TG(20:0/16:1(9Z)/20:4(8Z,11Z,14Z,17Z)); TG(20:0/16:1(9Z)/20:5(5Z,8Z,11Z,14Z,17Z)); TG(20:0/16:1(9Z)/22:5(7Z,10Z,13Z,16Z,19Z)); TG(20:0/16:1(9Z)/22:6(4Z,7Z,10Z,13Z,16Z,19Z)); TG(20:0/16:1(9Z)/O-18:0); TG(20:0/18:1(11Z)/20:0); TG(20:0/18:1(11Z)/22:0); TG(20:0/18:1(11Z)/24:0); TG(20:0/18:1(11Z)/14:1(9Z)); TG(20:0/18:1(11Z)/16:1(9Z)); TG(20:0/18:1(11Z)/18:1(11Z)); TG(20:0/18:1(11Z)/18:1(9Z)); TG(20:0/18:1(11Z)/20:1(11Z)); TG(20:0/18:1(11Z)/20:3(5Z,8Z,11Z)); TG(20:0/18:1(11Z)/22:1(13Z)); TG(20:0/18:1(11Z)/24:1(15Z)); TG(20:0/18:1(11Z)/18:2(9Z,12Z)); TG(20:0/18:1(11Z)/18:3(6Z,9Z,12Z)); TG(20:0/18:1(11Z)/20:2n6); TG(20:0/18:1(11Z)/20:3n6); TG(20:0/18:1(11Z)/20:4(5Z,8Z,11Z,14Z)); TG(20:0/18:1(11Z)/22:2(13Z,16Z)); TG(20:0/18:1(11Z)/22:4(7Z,10Z,13Z,16Z)); TG(20:0/18:1(11Z)/22:5(4Z,7Z,10Z,13Z,16Z)); TG(20:0/18:1(11Z)/18:3(9Z,12Z,15Z)); TG(20:0/18:1(11Z)/18:4(6Z,9Z,12Z,15Z)); TG(20:0/18:1(11Z)/20:4(8Z,11Z,14Z,17Z)); TG(20:0/18:1(11Z)/20:5(5Z,8Z,11Z,14Z,17Z)); TG(20:0/18:1(11Z)/22:5(7Z,10Z,13Z,16Z,19Z)); TG(20:0/18:1(11Z)/22:6(4Z,7Z,10Z,13Z,16Z,19Z)); TG(20:0/18:1(11Z)/O-18:0); TG(20:0/18:1(9Z)/20:0); TG(20:0/18:1(9Z)/22:0); TG(20:0/18:1(9Z)/24:0); TG(20:0/18:1(9Z)/14:1(9Z)); TG(20:0/18:1(9Z)/16:1(9Z)); TG(20:0/18:1(9Z)/18:1(11Z)); TG(20:0/18:1(9Z)/18:1(9Z)); TG(20:0/18:1(9Z)/20:1(11Z)); TG(20:0/18:1(9Z)/20:3(5Z,8Z,11Z)); TG(20:0/18:1(9Z)/22:1(13Z)); TG(20:0/18:1(9Z)/24:1(15Z)); TG(20:0/18:1(9Z)/18:2(9Z,12Z)); TG(20:0/18:1(9Z)/18:3(6Z,9Z,12Z)); TG(20:0/18:1(9Z)/20:2n6); TG(20:0/18:1(9Z)/20:3n6); TG(20:0/18:1(9Z)/20:4(5Z,8Z,11Z,14Z)); TG(20:0/18:1(9Z)/22:2(13Z,16Z)); TG(20:0/18:1(9Z)/22:4(7Z,10Z,13Z,16Z)); TG(20:0/18:1(9Z)/22:5(4Z,7Z,10Z,13Z,16Z)); TG(20:0/18:1(9Z)/18:3(9Z,12Z,15Z)); TG(20:0/18:1(9Z)/18:4(6Z,9Z,12Z,15Z)); TG(20:0/18:1(9Z)/20:4(8Z,11Z,14Z,17Z)); TG(20:0/18:1(9Z)/20:5(5Z,8Z,11Z,14Z,17Z)); TG(20:0/18:1(9Z)/22:5(7Z,10Z,13Z,16Z,19Z)); TG(20:0/18:1(9Z)/22:6(4Z,7Z,10Z,13Z,16Z,19Z)); TG(20:0/18:1(9Z)/O-18:0); TG(20:0/20:1(11Z)/20:0); TG(20:0/20:1(11Z)/22:0); TG(20:0/20:1(11Z)/24:0); TG(20:0/20:1(11Z)/14:1(9Z)); TG(20:0/20:1(11Z)/16:1(9Z)); TG(20:0/20:1(11Z)/18:1(11Z)); TG(20:0/20:1(11Z)/18:1(9Z)); TG(20:0/20:1(11Z)/20:3(5Z,8Z,11Z)); TG(20:0/20:1(11Z)/22:1(13Z)); TG(20:0/20:1(11Z)/24:1(15Z)); TG(20:0/20:1(11Z)/18:2(9Z,12Z)); TG(20:0/20:1(11Z)/18:3(6Z,9Z,12Z)); TG(20:0/20:1(11Z)/20:2n6); TG(20:0/20:1(11Z)/20:3n6); TG(20:0/20:1(11Z)/22:2(13Z,16Z)); TG(20:0/20:1(11Z)/22:4(7Z,10Z,13Z,16Z)); TG(20:0/20:1(11Z)/22:5(4Z,7Z,10Z,13Z,16Z)); TG(20:0/20:1(11Z)/18:3(9Z,12Z,15Z)); TG(20:0/20:1(11Z)/18:4(6Z,9Z,12Z,15Z)); TG(20:0/20:1(11Z)/20:4(8Z,11Z,14Z,17Z)); TG(20:0/20:1(11Z)/20:5(5Z,8Z,11Z,14Z,17Z)); TG(20:0/20:1(11Z)/22:5(7Z,10Z,13Z,16Z,19Z)); TG(20:0/20:1(11Z)/22:6(4Z,7Z,10Z,13Z,16Z,19Z)); TG(20:0/20:1(11Z)/O-18:0); TG(20:0/20:3(5Z,8Z,11Z)/20:0); TG(20:0/20:3(5Z,8Z,11Z)/22:0); TG(20:0/20:3(5Z,8Z,11Z)/24:0); TG(20:0/20:3(5Z,8Z,11Z)/14:1(9Z)); TG(20:0/20:3(5Z,8Z,11Z)/16:1(9Z)); TG(20:0/20:3(5Z,8Z,11Z)/18:1(11Z)); TG(20:0/20:3(5Z,8Z,11Z)/18:1(9Z)); TG(20:0/20:3(5Z,8Z,11Z)/20:1(11Z)); TG(20:0/20:3(5Z,8Z,11Z)/20:3(5Z,8Z,11Z)); TG(20:0/20:3(5Z,8Z,11Z)/22:1(13Z)); TG(20:0/20:3(5Z,8Z,11Z)/24:1(15Z)); TG(20:0/20:3(5Z,8Z,11Z)/18:2(9Z,12Z)); TG(20:0/20:3(5Z,8Z,11Z)/18:3(6Z,9Z,12Z)); TG(20:0/20:3(5Z,8Z,11Z)/20:2n6); TG(20:0/20:3(5Z,8Z,11Z)/20:3n6); TG(20:0/20:3(5Z,8Z,11Z)/20:4(5Z,8Z,11Z,14Z)); TG(20:0/20:3(5Z,8Z,11Z)/22:2(13Z,16Z)); TG(20:0/20:3(5Z,8Z,11Z)/22:4(7Z,10Z,13Z,16Z)); TG(20:0/20:3(5Z,8Z,11Z)/22:5(4Z,7Z,10Z,13Z,16Z)); TG(20:0/20:3(5Z,8Z,11Z)/18:3(9Z,12Z,15Z)); TG(20:0/20:3(5Z,8Z,11Z)/18:4(6Z,9Z,12Z,15Z)); TG(20:0/20:3(5Z,8Z,11Z)/20:4(8Z,11Z,14Z,17Z)); TG(20:0/20:3(5Z,8Z,11Z)/20:5(5Z,8Z,11Z,14Z,17Z)); TG(20:0/20:3(5Z,8Z,11Z)/22:5(7Z,10Z,13Z,16Z,19Z)); TG(20:0/20:3(5Z,8Z,11Z)/22:6(4Z,7Z,10Z,13Z,16Z,19Z)); TG(20:0/20:3(5Z,8Z,11Z)/O-18:0); TG(20:0/22:1(13Z)/20:0); TG(20:0/22:1(13Z)/22:0); TG(20:0/22:1(13Z)/24:0); TG(20:0/22:1(13Z)/14:1(9Z)); TG(20:0/22:1(13Z)/16:1(9Z)); TG(20:0/22:1(13Z)/18:1(11Z)); TG(20:0/22:1(13Z)/18:1(9Z)); TG(20:0/22:1(13Z)/20:1(11Z)); TG(20:0/22:1(13Z)/20:3(5Z,8Z,11Z)); TG(20:0/22:1(13Z)/22:1(13Z)); TG(20:0/22:1(13Z)/24:1(15Z)); TG(20:0/22:1(13Z)/18:2(9Z,12Z)); TG(20:0/22:1(13Z)/18:3(6Z,9Z,12Z)); TG(20:0/22:1(13Z)/20:2n6); TG(20:0/22:1(13Z)/20:3n6); TG(20:0/22:1(13Z)/20:4(5Z,8Z,11Z,14Z)); TG(20:0/22:1(13Z)/22:2(13Z,16Z)); TG(20:0/22:1(13Z)/22:4(7Z,10Z,13Z,16Z)); TG(20:0/22:1(13Z)/22:5(4Z,7Z,10Z,13Z,16Z)); TG(20:0/22:1(13Z)/18:3(9Z,12Z,15Z)); TG(20:0/22:1(13Z)/18:4(6Z,9Z,12Z,15Z)); TG(20:0/22:1(13Z)/20:4(8Z,11Z,14Z,17Z)); TG(20:0/22:1(13Z)/20:5(5Z,8Z,11Z,14Z,17Z)); TG(20:0/22:1(13Z)/22:5(7Z,10Z,13Z,16Z,19Z)); TG(20:0/22:1(13Z)/22:6(4Z,7Z,10Z,13Z,16Z,19Z)); TG(20:0/22:1(13Z)/O-18:0); TG(20:0/24:1(15Z)/20:0); TG(20:0/24:1(15Z)/22:0); TG(20:0/24:1(15Z)/24:0); TG(20:0/24:1(15Z)/14:1(9Z)); TG(20:0/24:1(15Z)/16:1(9Z)); TG(20:0/24:1(15Z)/18:1(11Z)); TG(20:0/24:1(15Z)/18:1(9Z)); TG(20:0/24:1(15Z)/20:1(11Z)); TG(20:0/24:1(15Z)/20:3(5Z,8Z,11Z)); TG(20:0/24:1(15Z)/22:1(13Z)); TG(20:0/24:1(15Z)/24:1(15Z)); TG(20:0/24:1(15Z)/18:2(9Z,12Z)); TG(20:0/24:1(15Z)/18:3(6Z,9Z,12Z)); TG(20:0/24:1(15Z)/20:2n6); TG(20:0/24:1(15Z)/20:3n6); TG(20:0/24:1(15Z)/20:4(5Z,8Z,11Z,14Z)); TG(20:0/24:1(15Z)/22:2(13Z,16Z)); TG(20:0/24:1(15Z)/22:4(7Z,10Z,13Z,16Z)); TG(20:0/24:1(15Z)/22:5(4Z,7Z,10Z,13Z,16Z)); TG(20:0/24:1(15Z)/18:3(9Z,12Z,15Z)); TG(20:0/24:1(15Z)/18:4(6Z,9Z,12Z,15Z)); TG(20:0/24:1(15Z)/20:4(8Z,11Z,14Z,17Z)); TG(20:0/24:1(15Z)/20:5(5Z,8Z,11Z,14Z,17Z)); TG(20:0/24:1(15Z)/22:5(7Z,10Z,13Z,16Z,19Z)); TG(20:0/24:1(15Z)/22:6(4Z,7Z,10Z,13Z,16Z,19Z)); TG(20:0/24:1(15Z)/O-18:0); TG(20:0/18:2(9Z,12Z)/20:0); TG(20:0/18:2(9Z,12Z)/22:0); TG(20:0/18:2(9Z,12Z)/24:0); TG(20:0/18:2(9Z,12Z)/14:1(9Z)); TG(20:0/18:2(9Z,12Z)/16:1(9Z)); TG(20:0/18:2(9Z,12Z)/18:1(11Z)); TG(20:0/18:2(9Z,12Z)/18:1(9Z)); TG(20:0/18:2(9Z,12Z)/20:1(11Z)); TG(20:0/18:2(9Z,12Z)/20:3(5Z,8Z,11Z)); TG(20:0/18:2(9Z,12Z)/22:1(13Z)); TG(20:0/18:2(9Z,12Z)/24:1(15Z)); TG(20:0/18:2(9Z,12Z)/18:2(9Z,12Z)); TG(20:0/18:2(9Z,12Z)/18:3(6Z,9Z,12Z)); TG(20:0/18:2(9Z,12Z)/20:2n6); TG(20:0/18:2(9Z,12Z)/20:3n6); TG(20:0/18:2(9Z,12Z)/20:4(5Z,8Z,11Z,14Z)); TG(20:0/18:2(9Z,12Z)/22:2(13Z,16Z)); TG(20:0/18:2(9Z,12Z)/22:4(7Z,10Z,13Z,16Z)); TG(20:0/18:2(9Z,12Z)/22:5(4Z,7Z,10Z,13Z,16Z)); TG(20:0/18:2(9Z,12Z)/18:3(9Z,12Z,15Z)); TG(20:0/18:2(9Z,12Z)/18:4(6Z,9Z,12Z,15Z)); TG(20:0/18:2(9Z,12Z)/20:4(8Z,11Z,14Z,17Z)); TG(20:0/18:2(9Z,12Z)/20:5(5Z,8Z,11Z,14Z,17Z)); TG(20:0/18:2(9Z,12Z)/22:5(7Z,10Z,13Z,16Z,19Z)); TG(20:0/18:2(9Z,12Z)/22:6(4Z,7Z,10Z,13Z,16Z,19Z)); TG(20:0/18:2(9Z,12Z)/O-18:0); TG(20:0/18:3(6Z,9Z,12Z)/20:0); TG(20:0/18:3(6Z,9Z,12Z)/22:0); TG(20:0/18:3(6Z,9Z,12Z)/24:0); TG(20:0/18:3(6Z,9Z,12Z)/14:1(9Z)); TG(20:0/18:3(6Z,9Z,12Z)/16:1(9Z)); TG(20:0/18:3(6Z,9Z,12Z)/18:1(11Z)); TG(20:0/18:3(6Z,9Z,12Z)/18:1(9Z)); TG(20:0/18:3(6Z,9Z,12Z)/20:1(11Z)); TG(20:0/18:3(6Z,9Z,12Z)/20:3(5Z,8Z,11Z)); TG(20:0/18:3(6Z,9Z,12Z)/22:1(13Z)); TG(20:0/18:3(6Z,9Z,12Z)/24:1(15Z)); TG(20:0/18:3(6Z,9Z,12Z)/18:2(9Z,12Z)); TG(20:0/18:3(6Z,9Z,12Z)/18:3(6Z,9Z,12Z)); TG(20:0/18:3(6Z,9Z,12Z)/20:2n6); TG(20:0/18:3(6Z,9Z,12Z)/20:3n6); TG(20:0/18:3(6Z,9Z,12Z)/20:4(5Z,8Z,11Z,14Z)); TG(20:0/18:3(6Z,9Z,12Z)/22:2(13Z,16Z)); TG(20:0/18:3(6Z,9Z,12Z)/22:4(7Z,10Z,13Z,16Z)); TG(20:0/18:3(6Z,9Z,12Z)/22:5(4Z,7Z,10Z,13Z,16Z)); TG(20:0/18:3(6Z,9Z,12Z)/18:3(9Z,12Z,15Z)); TG(20:0/18:3(6Z,9Z,12Z)/18:4(6Z,9Z,12Z,15Z)); TG(20:0/18:3(6Z,9Z,12Z)/20:4(8Z,11Z,14Z,17Z)); TG(20:0/18:3(6Z,9Z,12Z)/20:5(5Z,8Z,11Z,14Z,17Z)); TG(20:0/18:3(6Z,9Z,12Z)/22:5(7Z,10Z,13Z,16Z,19Z)); TG(20:0/18:3(6Z,9Z,12Z)/22:6(4Z,7Z,10Z,13Z,16Z,19Z)); TG(20:0/18:3(6Z,9Z,12Z)/O-18:0); TG(20:0/20:2n6/20:0); TG(20:0/20:2n6/22:0); TG(20:0/20:2n6/24:0); TG(20:0/20:2n6/14:1(9Z)); TG(20:0/20:2n6/16:1(9Z)); TG(20:0/20:2n6/18:1(11Z)); TG(20:0/20:2n6/18:1(9Z)); TG(20:0/20:2n6/20:1(11Z)); TG(20:0/20:2n6/20:3(5Z,8Z,11Z)); TG(20:0/20:2n6/22:1(13Z)); TG(20:0/20:2n6/24:1(15Z)); TG(20:0/20:2n6/18:2(9Z,12Z)); TG(20:0/20:2n6/18:3(6Z,9Z,12Z)); TG(20:0/20:2n6/20:2n6); TG(20:0/20:2n6/20:3n6); TG(20:0/20:2n6/20:4(5Z,8Z,11Z,14Z)); TG(20:0/20:2n6/22:2(13Z,16Z)); TG(20:0/20:2n6/22:4(7Z,10Z,13Z,16Z)); TG(20:0/20:2n6/22:5(4Z,7Z,10Z,13Z,16Z)); TG(20:0/20:2n6/18:3(9Z,12Z,15Z)); TG(20:0/20:2n6/18:4(6Z,9Z,12Z,15Z)); TG(20:0/20:2n6/20:4(8Z,11Z,14Z,17Z)); TG(20:0/20:2n6/20:5(5Z,8Z,11Z,14Z,17Z)); TG(20:0/20:2n6/22:5(7Z,10Z,13Z,16Z,19Z)); TG(20:0/20:2n6/22:6(4Z,7Z,10Z,13Z,16Z,19Z)); TG(20:0/20:2n6/O-18:0); TG(20:0/20:3n6/20:0); TG(20:0/20:3n6/22:0); TG(20:0/20:3n6/24:0); TG(20:0/20:3n6/14:1(9Z)); TG(20:0/20:3n6/16:1(9Z)); TG(20:0/20:3n6/18:1(11Z)); TG(20:0/20:3n6/18:1(9Z)); TG(20:0/20:3n6/20:1(11Z)); TG(20:0/20:3n6/20:3(5Z,8Z,11Z)); TG(20:0/20:3n6/22:1(13Z)); TG(20:0/20:3n6/24:1(15Z)); TG(20:0/20:3n6/18:2(9Z,12Z)); TG(20:0/20:3n6/18:3(6Z,9Z,12Z)); TG(20:0/20:3n6/20:2n6); TG(20:0/20:3n6/20:3n6); TG(20:0/20:3n6/20:4(5Z,8Z,11Z,14Z)); TG(20:0/20:3n6/22:2(13Z,16Z)); TG(20:0/20:3n6/22:4(7Z,10Z,13Z,16Z)); TG(20:0/20:3n6/22:5(4Z,7Z,10Z,13Z,16Z)); TG(20:0/20:3n6/18:3(9Z,12Z,15Z)); TG(20:0/20:3n6/18:4(6Z,9Z,12Z,15Z)); TG(20:0/20:3n6/20:4(8Z,11Z,14Z,17Z)); TG(20:0/20:3n6/20:5(5Z,8Z,11Z,14Z,17Z)); TG(20:0/20:3n6/22:5(7Z,10Z,13Z,16Z,19Z)); TG(20:0/20:3n6/22:6(4Z,7Z,10Z,13Z,16Z,19Z)); TG(20:0/20:3n6/O-18:0); TG(20:0/20:4(5Z,8Z,11Z,14Z)/20:0); TG(20:0/20:4(5Z,8Z,11Z,14Z)/22:0); TG(20:0/20:4(5Z,8Z,11Z,14Z)/24:0); TG(20:0/20:4(5Z,8Z,11Z,14Z)/14:1(9Z)); TG(20:0/20:4(5Z,8Z,11Z,14Z)/16:1(9Z)); TG(20:0/20:4(5Z,8Z,11Z,14Z)/18:1(11Z)); TG(20:0/20:4(5Z,8Z,11Z,14Z)/18:1(9Z)); TG(20:0/20:4(5Z,8Z,11Z,14Z)/20:1(11Z)); TG(20:0/20:4(5Z,8Z,11Z,14Z)/20:3(5Z,8Z,11Z)); TG(20:0/20:4(5Z,8Z,11Z,14Z)/22:1(13Z)); TG(20:0/20:4(5Z,8Z,11Z,14Z)/24:1(15Z)); TG(20:0/20:4(5Z,8Z,11Z,14Z)/18:2(9Z,12Z)); TG(20:0/20:4(5Z,8Z,11Z,14Z)/18:3(6Z,9Z,12Z)); TG(20:0/20:4(5Z,8Z,11Z,14Z)/20:2n6); TG(20:0/20:4(5Z,8Z,11Z,14Z)/20:3n6); TG(20:0/20:4(5Z,8Z,11Z,14Z)/22:2(13Z,16Z)); TG(20:0/20:4(5Z,8Z,11Z,14Z)/22:4(7Z,10Z,13Z,16Z)); TG(20:0/20:4(5Z,8Z,11Z,14Z)/22:5(4Z,7Z,10Z,13Z,16Z)); TG(20:0/20:4(5Z,8Z,11Z,14Z)/18:3(9Z,12Z,15Z)); TG(20:0/20:4(5Z,8Z,11Z,14Z)/18:4(6Z,9Z,12Z,15Z)); TG(20:0/20:4(5Z,8Z,11Z,14Z)/20:4(8Z,11Z,14Z,17Z)); TG(20:0/20:4(5Z,8Z,11Z,14Z)/20:5(5Z,8Z,11Z,14Z,17Z)); TG(20:0/20:4(5Z,8Z,11Z,14Z)/22:5(7Z,10Z,13Z,16Z,19Z)); TG(20:0/20:4(5Z,8Z,11Z,14Z)/22:6(4Z,7Z,10Z,13Z,16Z,19Z)); TG(20:0/20:4(5Z,8Z,11Z,14Z)/O-18:0); TG(20:0/22:2(13Z,16Z)/20:0); TG(20:0/22:2(13Z,16Z)/22:0); TG(20:0/22:2(13Z,16Z)/24:0); TG(20:0/22:2(13Z,16Z)/14:1(9Z)); TG(20:0/22:2(13Z,16Z)/16:1(9Z)); TG(20:0/22:2(13Z,16Z)/18:1(11Z)); TG(20:0/22:2(13Z,16Z)/18:1(9Z)); TG(20:0/22:2(13Z,16Z)/20:1(11Z)); TG(20:0/22:2(13Z,16Z)/20:3(5Z,8Z,11Z)); TG(20:0/22:2(13Z,16Z)/22:1(13Z)); TG(20:0/22:2(13Z,16Z)/24:1(15Z)); TG(20:0/22:2(13Z,16Z)/18:2(9Z,12Z)); TG(20:0/22:2(13Z,16Z)/18:3(6Z,9Z,12Z)); TG(20:0/22:2(13Z,16Z)/20:2n6); TG(20:0/22:2(13Z,16Z)/20:3n6); TG(20:0/22:2(13Z,16Z)/20:4(5Z,8Z,11Z,14Z)); TG(20:0/22:2(13Z,16Z)/22:2(13Z,16Z)); TG(20:0/22:2(13Z,16Z)/22:4(7Z,10Z,13Z,16Z)); TG(20:0/22:2(13Z,16Z)/22:5(4Z,7Z,10Z,13Z,16Z)); TG(20:0/22:2(13Z,16Z)/18:3(9Z,12Z,15Z)); TG(20:0/22:2(13Z,16Z)/18:4(6Z,9Z,12Z,15Z)); TG(20:0/22:2(13Z,16Z)/20:4(8Z,11Z,14Z,17Z)); TG(20:0/22:2(13Z,16Z)/20:5(5Z,8Z,11Z,14Z,17Z)); TG(20:0/22:2(13Z,16Z)/22:5(7Z,10Z,13Z,16Z,19Z)); TG(20:0/22:2(13Z,16Z)/22:6(4Z,7Z,10Z,13Z,16Z,19Z)); TG(20:0/22:2(13Z,16Z)/O-18:0); TG(20:0/22:4(7Z,10Z,13Z,16Z)/20:0); TG(20:0/22:4(7Z,10Z,13Z,16Z)/22:0); TG(20:0/22:4(7Z,10Z,13Z,16Z)/24:0); TG(20:0/22:4(7Z,10Z,13Z,16Z)/14:1(9Z)); TG(20:0/22:4(7Z,10Z,13Z,16Z)/16:1(9Z)); TG(20:0/22:4(7Z,10Z,13Z,16Z)/18:1(11Z)); TG(20:0/22:4(7Z,10Z,13Z,16Z)/18:1(9Z)); TG(20:0/22:4(7Z,10Z,13Z,16Z)/20:1(11Z)); TG(20:0/22:4(7Z,10Z,13Z,16Z)/20:3(5Z,8Z,11Z)); TG(20:0/22:4(7Z,10Z,13Z,16Z)/22:1(13Z)); TG(20:0/22:4(7Z,10Z,13Z,16Z)/24:1(15Z)); TG(20:0/22:4(7Z,10Z,13Z,16Z)/18:2(9Z,12Z)); TG(20:0/22:4(7Z,10Z,13Z,16Z)/18:3(6Z,9Z,12Z)); TG(20:0/22:4(7Z,10Z,13Z,16Z)/20:2n6); TG(20:0/22:4(7Z,10Z,13Z,16Z)/20:3n6); TG(20:0/22:4(7Z,10Z,13Z,16Z)/20:4(5Z,8Z,11Z,14Z)); TG(20:0/22:4(7Z,10Z,13Z,16Z)/22:2(13Z,16Z)); TG(20:0/22:4(7Z,10Z,13Z,16Z)/22:4(7Z,10Z,13Z,16Z)); TG(20:0/22:4(7Z,10Z,13Z,16Z)/22:5(4Z,7Z,10Z,13Z,16Z)); TG(20:0/22:4(7Z,10Z,13Z,16Z)/18:3(9Z,12Z,15Z)); TG(20:0/22:4(7Z,10Z,13Z,16Z)/18:4(6Z,9Z,12Z,15Z)); TG(20:0/22:4(7Z,10Z,13Z,16Z)/20:4(8Z,11Z,14Z,17Z)); TG(20:0/22:4(7Z,10Z,13Z,16Z)/20:5(5Z,8Z,11Z,14Z,17Z)); TG(20:0/22:4(7Z,10Z,13Z,16Z)/22:5(7Z,10Z,13Z,16Z,19Z)); TG(20:0/22:4(7Z,10Z,13Z,16Z)/22:6(4Z,7Z,10Z,13Z,16Z,19Z)); TG(20:0/22:4(7Z,10Z,13Z,16Z)/O-18:0); TG(20:0/22:5(4Z,7Z,10Z,13Z,16Z)/20:0); TG(20:0/22:5(4Z,7Z,10Z,13Z,16Z)/22:0); TG(20:0/22:5(4Z,7Z,10Z,13Z,16Z)/24:0); TG(20:0/22:5(4Z,7Z,10Z,13Z,16Z)/14:1(9Z)); TG(20:0/22:5(4Z,7Z,10Z,13Z,16Z)/16:1(9Z)); TG(20:0/22:5(4Z,7Z,10Z,13Z,16Z)/18:1(11Z)); TG(20:0/22:5(4Z,7Z,10Z,13Z,16Z)/18:1(9Z)); TG(20:0/22:5(4Z,7Z,10Z,13Z,16Z)/20:1(11Z)); TG(20:0/22:5(4Z,7Z,10Z,13Z,16Z)/20:3(5Z,8Z,11Z)); TG(20:0/22:5(4Z,7Z,10Z,13Z,16Z)/22:1(13Z)); TG(20:0/22:5(4Z,7Z,10Z,13Z,16Z)/24:1(15Z)); TG(20:0/22:5(4Z,7Z,10Z,13Z,16Z)/18:2(9Z,12Z)); TG(20:0/22:5(4Z,7Z,10Z,13Z,16Z)/18:3(6Z,9Z,12Z)); TG(20:0/22:5(4Z,7Z,10Z,13Z,16Z)/20:2n6); TG(20:0/22:5(4Z,7Z,10Z,13Z,16Z)/20:3n6); TG(20:0/22:5(4Z,7Z,10Z,13Z,16Z)/20:4(5Z,8Z,11Z,14Z)); TG(20:0/22:5(4Z,7Z,10Z,13Z,16Z)/22:2(13Z,16Z)); TG(20:0/22:5(4Z,7Z,10Z,13Z,16Z)/22:4(7Z,10Z,13Z,16Z)); TG(20:0/22:5(4Z,7Z,10Z,13Z,16Z)/22:5(4Z,7Z,10Z,13Z,16Z)); TG(20:0/22:5(4Z,7Z,10Z,13Z,16Z)/18:3(9Z,12Z,15Z)); TG(20:0/22:5(4Z,7Z,10Z,13Z,16Z)/18:4(6Z,9Z,12Z,15Z)); TG(20:0/22:5(4Z,7Z,10Z,13Z,16Z)/20:4(8Z,11Z,14Z,17Z)); TG(20:0/22:5(4Z,7Z,10Z,13Z,16Z)/20:5(5Z,8Z,11Z,14Z,17Z)); TG(20:0/22:5(4Z,7Z,10Z,13Z,16Z)/22:5(7Z,10Z,13Z,16Z,19Z)); TG(20:0/22:5(4Z,7Z,10Z,13Z,16Z)/22:6(4Z,7Z,10Z,13Z,16Z,19Z)); TG(20:0/22:5(4Z,7Z,10Z,13Z,16Z)/O-18:0); TG(20:0/18:3(9Z,12Z,15Z)/20:0); TG(20:0/18:3(9Z,12Z,15Z)/22:0); TG(20:0/18:3(9Z,12Z,15Z)/24:0); TG(20:0/18:3(9Z,12Z,15Z)/14:1(9Z)); TG(20:0/18:3(9Z,12Z,15Z)/16:1(9Z)); TG(20:0/18:3(9Z,12Z,15Z)/18:1(11Z)); TG(20:0/18:3(9Z,12Z,15Z)/18:1(9Z)); TG(20:0/18:3(9Z,12Z,15Z)/20:1(11Z)); TG(20:0/18:3(9Z,12Z,15Z)/20:3(5Z,8Z,11Z)); TG(20:0/18:3(9Z,12Z,15Z)/22:1(13Z)); TG(20:0/18:3(9Z,12Z,15Z)/24:1(15Z)); TG(20:0/18:3(9Z,12Z,15Z)/18:2(9Z,12Z)); TG(20:0/18:3(9Z,12Z,15Z)/18:3(6Z,9Z,12Z)); TG(20:0/18:3(9Z,12Z,15Z)/20:2n6); TG(20:0/18:3(9Z,12Z,15Z)/20:3n6); TG(20:0/18:3(9Z,12Z,15Z)/20:4(5Z,8Z,11Z,14Z)); TG(20:0/18:3(9Z,12Z,15Z)/22:2(13Z,16Z)); TG(20:0/18:3(9Z,12Z,15Z)/22:4(7Z,10Z,13Z,16Z)); TG(20:0/18:3(9Z,12Z,15Z)/22:5(4Z,7Z,10Z,13Z,16Z)); TG(20:0/18:3(9Z,12Z,15Z)/18:3(9Z,12Z,15Z)); TG(20:0/18:3(9Z,12Z,15Z)/18:4(6Z,9Z,12Z,15Z)); TG(20:0/18:3(9Z,12Z,15Z)/20:4(8Z,11Z,14Z,17Z)); TG(20:0/18:3(9Z,12Z,15Z)/20:5(5Z,8Z,11Z,14Z,17Z)); TG(20:0/18:3(9Z,12Z,15Z)/22:5(7Z,10Z,13Z,16Z,19Z)); TG(20:0/18:3(9Z,12Z,15Z)/22:6(4Z,7Z,10Z,13Z,16Z,19Z)); TG(20:0/18:3(9Z,12Z,15Z)/O-18:0); TG(20:0/18:4(6Z,9Z,12Z,15Z)/20:0); TG(20:0/18:4(6Z,9Z,12Z,15Z)/22:0); TG(20:0/18:4(6Z,9Z,12Z,15Z)/24:0); TG(20:0/18:4(6Z,9Z,12Z,15Z)/14:1(9Z)); TG(20:0/18:4(6Z,9Z,12Z,15Z)/16:1(9Z)); TG(20:0/18:4(6Z,9Z,12Z,15Z)/18:1(11Z)); TG(20:0/18:4(6Z,9Z,12Z,15Z)/18:1(9Z)); TG(20:0/18:4(6Z,9Z,12Z,15Z)/20:1(11Z)); TG(20:0/18:4(6Z,9Z,12Z,15Z)/20:3(5Z,8Z,11Z)); TG(20:0/18:4(6Z,9Z,12Z,15Z)/22:1(13Z)); TG(20:0/18:4(6Z,9Z,12Z,15Z)/24:1(15Z)); TG(20:0/18:4(6Z,9Z,12Z,15Z)/18:2(9Z,12Z)); TG(20:0/18:4(6Z,9Z,12Z,15Z)/18:3(6Z,9Z,12Z)); TG(20:0/18:4(6Z,9Z,12Z,15Z)/20:2n6); TG(20:0/18:4(6Z,9Z,12Z,15Z)/20:3n6); TG(20:0/18:4(6Z,9Z,12Z,15Z)/20:4(5Z,8Z,11Z,14Z)); TG(20:0/18:4(6Z,9Z,12Z,15Z)/22:2(13Z,16Z)); TG(20:0/18:4(6Z,9Z,12Z,15Z)/22:4(7Z,10Z,13Z,16Z)); TG(20:0/18:4(6Z,9Z,12Z,15Z)/22:5(4Z,7Z,10Z,13Z,16Z)); TG(20:0/18:4(6Z,9Z,12Z,15Z)/18:3(9Z,12Z,15Z)); TG(20:0/18:4(6Z,9Z,12Z,15Z)/18:4(6Z,9Z,12Z,15Z)); TG(20:0/18:4(6Z,9Z,12Z,15Z)/20:4(8Z,11Z,14Z,17Z)); TG(20:0/18:4(6Z,9Z,12Z,15Z)/20:5(5Z,8Z,11Z,14Z,17Z)); TG(20:0/18:4(6Z,9Z,12Z,15Z)/22:5(7Z,10Z,13Z,16Z,19Z)); TG(20:0/18:4(6Z,9Z,12Z,15Z)/22:6(4Z,7Z,10Z,13Z,16Z,19Z)); TG(20:0/18:4(6Z,9Z,12Z,15Z)/O-18:0); TG(20:0/20:4(8Z,11Z,14Z,17Z)/20:0); TG(20:0/20:4(8Z,11Z,14Z,17Z)/22:0); TG(20:0/20:4(8Z,11Z,14Z,17Z)/24:0); TG(20:0/20:4(8Z,11Z,14Z,17Z)/14:1(9Z)); TG(20:0/20:4(8Z,11Z,14Z,17Z)/16:1(9Z)); TG(20:0/20:4(8Z,11Z,14Z,17Z)/18:1(11Z)); TG(20:0/20:4(8Z,11Z,14Z,17Z)/18:1(9Z))

Protein: Bile salt-activated lipase (gene CEL, UniProt P19835, HMDBP00241, locus 9q34.3); also called BAL, BSSL, Bile salt-stimulated lipase, Bucelipase, Carboxyl ester lipase, Cholesterol esterase, Pancreatic lysophospholipase, Sterol esterase (part 8 of 28)